One subsystem of 2047.689 (emmamglass/Bacterial_Pathogens_GENRE_Database), a genome-scale metabolic model of Rothia dentocariosa: 8 reactions and 5 genes.
The model file names no subsystems; reactions are grouped by the subsystem or pathway that their identifiers have in BiGG, VMH, KEGG or MetaCyc, so a group may be only a fragment of its pathway.
Gene identifiers with a prefix, such as mau:Micau_3999, appear to be sequence matches in KEGG and can belong to other species.

1. R09328, EC 5.5.1.26
   NAME ⇌ (1R,2S)-2,7-dihydroxy-1-(methoxycarbonyl)-2-methyl-4,6,11-trioxo-1,2,3,4,6,11-hexahydrotetracen-5-olate  (cytosol)
   Genes: mau:Micau_3999

2. rxn07141, EC 5.5.1.23
   NAME ⇌ Auraviketone  (cytosol)
   Genes: mau:Micau_3999

3. rxn04513
   Aklanonic acid methyl ester ⇌ Aklaviketone  (cytosol)
   Genes: mau:Micau_3999

4. R09305, EC 4.-.-.-
   7,9,12-Octaketide intermediate 3 ⇌ Octaketide bicyclic intermediate + H2O  (cytosol)
   Genes: pseq:AD006_30345

5. rxn04527
   (S)-DNPA + 2 H+ ⇌ 5-Deoxodihydrokalafungin  (cytosol)
   Genes: sdv:BN159_2506

6. R09354
   Plicamycin → 4'-keto-mithramycin + 2 H+  (cytosol)
   Genes: ag:CAK50787

7. rxn04545
   Tetracenomycin B2 → Tetracenomycin B3  (cytosol)
   Genes: ag:CAP12605

8. S-Adenosyl-L-Methionine:Tetracenomycin-E O-Methyltransferase, EC 2.1.1.-
   Tetracenomycin A2 → Tetracenomycin E  (cytosol)
   Genes: ag:CAP12605

Genes: mau:Micau_3999, pseq:AD006_30345, sdv:BN159_2506, ag:CAK50787, ag:CAP12605

Subsystem: Biosynthesis of type II polyketide products